A KEGG organism pathway
Organism: Microcella humidisoli (Prokaryotes > Bacteria > Actinomycetota > Microcella) (part 6 of 6)
The steps and any description are KEGG's general ones. This genome's genes are matched to them by orthology.

[Further reactions]
D-Tagatose 6-phosphate <=> D-Tagatose 1,6-bisphosphate. CTP + D-Tagatose 6-phosphate <=> CDP + D-Tagatose 1,6-bisphosphate (R03237, EC 2.7.1.11). Catalysed by 6-phosphofructokinase 2: NNL39_05935.
D-Tagatose 6-phosphate <=> D-Tagatose 1,6-bisphosphate. UTP + D-Tagatose 6-phosphate <=> UDP + D-Tagatose 1,6-bisphosphate (R03238, EC 2.7.1.11). Catalysed by 6-phosphofructokinase 2: NNL39_05935.
D-Tagatose 6-phosphate <=> D-Tagatose 1,6-bisphosphate. ITP + D-Tagatose 6-phosphate <=> IDP + D-Tagatose 1,6-bisphosphate (R03239, EC 2.7.1.11). Catalysed by 6-phosphofructokinase 2: NNL39_05935.
myo-Inositol 4-phosphate <=> myo-Inositol. myo-Inositol 4-phosphate + H2O <=> myo-Inositol + Orthophosphate (R01186, EC 3.1.3.25). Catalysed by myo-inositol-1(or 4)-monophosphatase: NNL39_03810.
Glycerone <=> Glycerone phosphate. Phosphoenolpyruvate + Glycerone <=> Pyruvate + Glycerone phosphate (R01012, EC 2.7.1.121). Catalysed by phosphoenolpyruvate---glycerone phosphotransferase subunit DhaK: dhaK (NNL39_06980).
Agmatine <=> N-Carbamoylputrescine. Agmatine + H2O <=> N-Carbamoylputrescine + Ammonia (R01416, EC 3.5.3.12). Catalysed by agmatine deiminase: NNL39_07690.
Putrescine <=> 4-Aminobutyraldehyde. Putrescine + Oxygen + H2O <=> 4-Aminobutyraldehyde + Ammonia + Hydrogen peroxide (R01151, EC 1.4.3.10). Catalysed by putrescine oxidase: NNL39_01820.
4-Aminobutyraldehyde <=> 4-Aminobutanoate. 4-Aminobutyraldehyde + NADP+ + H2O <=> 4-Aminobutanoate + NADPH + H+ (R01986, EC 1.2.1.3). Catalysed by aldehyde dehydrogenase (NAD+): NNL39_08035, NNL39_12815.
4-Aminobutyraldehyde <=> 4-Aminobutanoate. 4-Aminobutyraldehyde + NAD+ + H2O <=> 4-Aminobutanoate + NADH + H+ (R02549, EC 1.2.1.3). Catalysed by aldehyde dehydrogenase (NAD+): NNL39_08035, NNL39_12815.
Putrescine <=> N-Acetylputrescine. Acetyl-CoA + Putrescine <=> CoA + N-Acetylputrescine (R01154, EC 2.3.1.57). Catalysed by diamine N-acetyltransferase: NNL39_07050.
3-Methoxy-4-hydroxyphenylglycolaldehyde <=> 3-Methoxy-4-hydroxymandelate. 3-Methoxy-4-hydroxyphenylglycolaldehyde + NAD+ + H2O <=> 3-Methoxy-4-hydroxymandelate + NADH + H+ (R04891, EC 1.2.1.5). Catalysed by aldehyde dehydrogenase (NAD(P)+): NNL39_05355.
3-Methoxy-4-hydroxyphenylglycolaldehyde <=> 3-Methoxy-4-hydroxymandelate. 3-Methoxy-4-hydroxyphenylglycolaldehyde + NADP+ + H2O <=> 3-Methoxy-4-hydroxymandelate + NADPH + H+ (R04892, EC 1.2.1.5). Catalysed by aldehyde dehydrogenase (NAD(P)+): NNL39_05355.
3,4-Dihydroxymandelaldehyde <=> 3,4-Dihydroxyphenylethyleneglycol. 3,4-Dihydroxyphenylethyleneglycol + NAD+ <=> 3,4-Dihydroxymandelaldehyde + NADH + H+ (R04880, EC 1.1.1.1). Catalysed by S-(hydroxymethyl)glutathione dehydrogenase / alcohol dehydrogenase: NNL39_07615.
3,4-Dihydroxymandelaldehyde <=> 3,4-Dihydroxymandelate. 3,4-Dihydroxymandelaldehyde + NAD+ + H2O <=> 3,4-Dihydroxymandelate + NADH + H+ (R04882, EC 1.2.1.5). Catalysed by aldehyde dehydrogenase (NAD(P)+): NNL39_05355.
3,4-Dihydroxymandelaldehyde <=> 3,4-Dihydroxymandelate. 3,4-Dihydroxymandelaldehyde + NADP+ + H2O <=> 3,4-Dihydroxymandelate + NADPH + H+ (R04883, EC 1.2.1.5). Catalysed by aldehyde dehydrogenase (NAD(P)+): NNL39_05355.
L-Glutamate 5-semialdehyde <=> L-Glutamate. L-Glutamate 5-semialdehyde + NAD+ + H2O <=> L-Glutamate + NADH + H+ (R00245, EC 1.2.1.88). Catalysed by RHH-type transcriptional regulator, proline utilization regulon repressor / proline dehydrogenase / delta 1-pyrroline-5-carboxylate dehydrogenase: NNL39_05600.
D-Galactose <=> D-Tagatose (R13545, EC 5.3.1.4). Catalysed by L-arabinose isomerase: araA.
Arabinan <=> L-Arabinose. Arabinan + H2O <=> Arabinan + L-Arabinose (R01762, EC 3.2.1.55). Catalysed by alpha-L-arabinofuranosidase: NNL39_05940.
Lactose <=> alpha-D-Glucose + D-Galactose. Lactose + H2O <=> alpha-D-Glucose + D-Galactose (R01678, EC 3.2.1.23). Catalysed by beta-galactosidase: NNL39_04415.
Raffinose <=> Sucrose. Raffinose + H2O <=> D-Galactose + Sucrose (R01103, EC 3.2.1.22). Catalysed by alpha-galactosidase: NNL39_04425, NNL39_11545.
Melibiose <=> D-Glucose. Melibiose + H2O <=> D-Galactose + D-Glucose (R01101, EC 3.2.1.22). Catalysed by alpha-galactosidase: NNL39_04425, NNL39_11545.
D-Gal alpha 1->6D-Gal alpha 1->6D-Glucose <=> D-Galactose. D-Gal alpha 1->6D-Gal alpha 1->6D-Glucose + H2O <=> D-Galactose + Melibiose (R05549, EC 3.2.1.22). Catalysed by alpha-galactosidase: NNL39_04425, NNL39_11545.
Raffinose <=> Stachyose. Stachyose + H2O <=> Raffinose + D-Galactose (R03634, EC 3.2.1.22). Catalysed by alpha-galactosidase: NNL39_04425, NNL39_11545.
sn-Glycerol 3-phosphate <=> Glycerol. sn-Glycerol 3-phosphate + H2O <=> Glycerol + Orthophosphate (R00841, EC 3.1.3.21). Catalysed by glycerol-1-phosphatase: NNL39_10540.
sn-Glycerol 3-phosphate <=> Glycerone phosphate. sn-Glycerol 3-phosphate + NAD+ <=> Glycerone phosphate + NADH + H+ (R00842, EC 1.1.1.94). Catalysed by glycerol-3-phosphate dehydrogenase (NAD(P)+): NNL39_01610.
sn-Glycerol 3-phosphate <=> Glycerone phosphate. sn-Glycerol 3-phosphate + NADP+ <=> Glycerone phosphate + NADPH + H+ (R00844, EC 1.1.1.94). Catalysed by glycerol-3-phosphate dehydrogenase (NAD(P)+): NNL39_01610.
sn-Glycerol 3-phosphate <=> Glycerol. ATP + Glycerol <=> ADP + sn-Glycerol 3-phosphate (R00847, EC 2.7.1.30). Catalysed by glycerol kinase: glpK (NNL39_02900).
sn-Glycerol 3-phosphate <=> Glycerone phosphate. sn-Glycerol 3-phosphate + FAD <=> Glycerone phosphate + FADH2 (R00848, EC 1.1.5.3). Catalysed by glycerol-3-phosphate dehydrogenase: NNL39_02905.
1,2-Diacyl-sn-glycerol <=> Phosphatidate. ATP + 1,2-Diacyl-sn-glycerol <=> ADP + Phosphatidate (R02240, EC 2.7.1.107). Catalysed by diacylglycerol kinase (ATP): NNL39_01650.
N-Acetyl-D-glucosamine 6-phosphate <=> D-Glucosamine 6-phosphate. N-Acetyl-D-glucosamine 6-phosphate + H2O <=> D-Glucosamine 6-phosphate + Acetate (R02059, EC 3.5.1.25). Catalysed by N-acetylglucosamine-6-phosphate deacetylase: nagA (NNL39_07130).
Lactosylceramide <=> Globotriaosylceramide. H2O + Globotriaosylceramide <=> D-Galactose + Lactosylceramide (R05961, EC 3.2.1.22). Catalysed by alpha-galactosidase: NNL39_04425, NNL39_11545.
CDP-diacylglycerol <=> Phosphatidylglycerophosphate. CDP-diacylglycerol + sn-Glycerol 3-phosphate <=> CMP + Phosphatidylglycerophosphate (R01801, EC 2.7.8.5). Catalysed by CDP-diacylglycerol---glycerol-3-phosphate 3-phosphatidyltransferase: pgsA (NNL39_10340).
CDP-diacylglycerol + Phosphatidylglycerol <=> Cardiolipin. Phosphatidylglycerol + CDP-diacylglycerol <=> Cardiolipin + CMP (R02030, EC 2.7.8.41). Catalysed by cardiolipin synthase (CMP-forming): NNL39_11010.
Cardiolipin <=> Phosphatidylglycerol. 2 Phosphatidylglycerol <=> Cardiolipin + Glycerol (R07390, EC 2.7.8.-). Catalysed by cardiolipin synthase A/B: cls (NNL39_03450), cls (NNL39_03835).
D-Glucose 6-phosphate <=> D-Glucose. ATP + D-Glucose <=> ADP + D-Glucose 6-phosphate (R00299, EC 2.7.1.2). Catalysed by glucokinase: NNL39_07115, NNL39_11055, NNL39_12830.
D-Glucose 6-phosphate <=> D-Fructose 6-phosphate (R00771, EC 5.3.1.9). Catalysed by glucose-6-phosphate isomerase: NNL39_11710.
Lactosylceramide <=> Glucosylceramide. Lactosylceramide + H2O <=> Glucosylceramide + D-Galactose (R03355, EC 3.2.1.23). Catalysed by beta-galactosidase: NNL39_04415.
Glutathione <=> Cys-Gly. Glutathione + H2O <=> Cys-Gly + L-Glutamate (R00494, EC 3.4.19.13). Catalysed by gamma-glutamyltranspeptidase / glutathione hydrolase: NNL39_01865.
Cys-Gly <=> Glycine + L-Cysteine. Cys-Gly + H2O <=> L-Cysteine + Glycine (R00899, EC 3.4.11.1, 3.4.11.2). Catalysed by leucyl aminopeptidase: NNL39_03440, NNL39_12340; aminopeptidase N: pepN (NNL39_09590).
Glutathione <=> (5-L-Glutamyl)-L-amino acid. Glutathione + L-Amino acid <=> Cys-Gly + (5-L-Glutamyl)-L-amino acid (R01262, EC 2.3.2.2). Catalysed by gamma-glutamyltranspeptidase / glutathione hydrolase: NNL39_01865.
R-S-Glutathione <=> R-S-Cysteinylglycine. R-S-Glutathione + H2O <=> R-S-Cysteinylglycine + L-Glutamate (R03916, EC 2.3.2.2). Catalysed by gamma-glutamyltranspeptidase / glutathione hydrolase: NNL39_01865.
R-S-Cysteinylglycine <=> S-Substituted L-cysteine. R-S-Cysteinylglycine + H2O <=> S-Substituted L-cysteine + Glycine (R04951, EC 3.4.11.1, 3.4.11.2). Catalysed by leucyl aminopeptidase: NNL39_03440, NNL39_12340; aminopeptidase N: pepN.
Glutathione disulfide <=> Glutathione. 2 Glutathione + NADP+ <=> Glutathione disulfide + NADPH + H+ (R00115, EC 1.8.1.7). Catalysed by glutathione reductase (NADPH): NNL39_07450.
Glutathione disulfide <=> Glutathione. Hydrogen peroxide + 2 Glutathione <=> Glutathione disulfide + 2 H2O (R00274, EC 1.11.1.9). Catalysed by glutathione peroxidase: NNL39_04020.
ITP <=> IMP. ITP + H2O <=> IMP + Diphosphate (R00720, EC 3.6.1.66). Catalysed by XTP/dITP diphosphohydrolase: rdgB.
ITP <=> IDP. ATP + IDP <=> ADP + ITP (R00722, EC 2.7.4.6). Catalysed by nucleoside-diphosphate kinase: ndk.
Ethanol <=> Acetaldehyde. Ethanol + NAD+ <=> Acetaldehyde + NADH + H+ (R00754, EC 1.1.1.1). Catalysed by S-(hydroxymethyl)glutathione dehydrogenase / alcohol dehydrogenase: NNL39_07615.
D-Sorbitol <=> D-Fructose. D-Sorbitol + NAD+ <=> D-Fructose + NADH + H+ (R00875, EC 1.1.1.14). Catalysed by L-iditol 2-dehydrogenase: NNL39_03095.
Dolichyl phosphate D-mannose <=> GDP-mannose + Dolichyl phosphate. GDP-mannose + Dolichyl phosphate <=> GDP + Dolichyl phosphate D-mannose (R01009, EC 2.4.1.83). Catalysed by dolichol-phosphate mannosyltransferase: NNL39_11370.
D-Ribose <=> D-Ribose 5-phosphate. ATP + D-Ribose <=> ADP + D-Ribose 5-phosphate (R01051, EC 2.7.1.15). Catalysed by ribokinase: NNL39_08745.
O-Acetyl-L-homoserine <=> L-Homocysteine. O-Acetyl-L-homoserine + Hydrogen sulfide <=> L-Homocysteine + Acetate (R01287, EC 2.5.1.49). Catalysed by O-acetylhomoserine (thiol)-lyase: NNL39_00825, NNL39_02395.
1,4-beta-D-Xylan <=> D-Xylose. D-Xylose + 1,4-beta-D-Xylan <=> 1,4-beta-D-Xylan + H2O (R01433, EC 3.2.1.37). Catalysed by xylan 1,4-beta-xylosidase: NNL39_05865.
D-Xylose <=> D-Xylulose (R01432, EC 5.3.1.5). Catalysed by xylose isomerase: xylA.
Deoxycytidine <=> dCMP. dCMP + H2O <=> Deoxycytidine + Orthophosphate (R01664, EC 3.1.3.5). Catalysed by 5'-nucleotidase: NNL39_04690.
Pyridoxal <=> Pyridoxamine. Pyridoxamine + H2O + Oxygen <=> Pyridoxal + Ammonia + Hydrogen peroxide (R01710, EC 1.4.3.5). Catalysed by pyridoxamine 5'-phosphate oxidase: NNL39_09730, pdxH.
Pyridoxal <=> Pyridoxine. Pyridoxine + Oxygen <=> Pyridoxal + Hydrogen peroxide (R01711, EC 1.4.3.5). Catalysed by pyridoxamine 5'-phosphate oxidase: NNL39_09730, pdxH.
O-Acetyl-L-homoserine <=> L-Homoserine. Acetyl-CoA + L-Homoserine <=> CoA + O-Acetyl-L-homoserine (R01776, EC 2.3.1.31). Catalysed by homoserine O-acetyltransferase/O-succinyltransferase: NNL39_00830.
O-Acetyl-L-homoserine <=> L-Homocysteine. O-Acetyl-L-homoserine + Thiosulfate + Thioredoxin + H+ <=> L-Homocysteine + Sulfite + Thioredoxin disulfide + Acetate (R02026). Catalysed by cystathionine gamma-synthase: NNL39_03515, NNL39_09450; O-acetylhomoserine (thiol)-lyase: NNL39_00825, NNL39_02395.
Imidazole-4-acetaldehyde <=> Imidazole-4-acetate. Imidazole-4-acetaldehyde + NAD+ + H2O <=> Imidazole-4-acetate + NADH + H+ (R04065, EC 1.2.1.3). Catalysed by aldehyde dehydrogenase (NAD+): NNL39_08035, NNL39_12815.
Methylimidazole acetaldehyde <=> Methylimidazoleacetic acid. Methylimidazole acetaldehyde + NAD+ + H2O <=> Methylimidazoleacetic acid + NADH + H+ (R04996, EC 1.2.1.5). Catalysed by aldehyde dehydrogenase (NAD(P)+): NNL39_05355.
Nicotinamide-beta-riboside <=> Nicotinamide. Nicotinamide-beta-riboside + Orthophosphate <=> Nicotinamide + alpha-D-Ribose 1-phosphate (R02294, EC 2.4.2.1). Catalysed by purine-nucleoside phosphorylase: NNL39_02770.
Nicotinamide-beta-riboside <=> Nicotinamide D-ribonucleotide. Nicotinamide D-ribonucleotide + H2O <=> Nicotinamide-beta-riboside + Orthophosphate (R02323, EC 3.1.3.5). Catalysed by 5'-nucleotidase: NNL39_04690.
Nicotinamide D-ribonucleotide <=> NAD+. NAD+ + H2O <=> AMP + Nicotinamide D-ribonucleotide (R00103, EC 3.6.1.22). Catalysed by NAD+ diphosphatase: nudC.
Nicotinamide D-ribonucleotide <=> NAD+. ATP + Nicotinamide D-ribonucleotide <=> Diphosphate + NAD+ (R00137, EC 2.7.7.18). Catalysed by nicotinate-nucleotide adenylyltransferase: nadD.
Nicotinamide D-ribonucleotide <=> Nicotinate D-ribonucleotide. Nicotinamide D-ribonucleotide + H2O <=> Nicotinate D-ribonucleotide + Ammonia (R02322, EC 3.5.1.42). Catalysed by nicotinamide-nucleotide amidase: NNL39_10345.
L-Rhamnose <=> L-Rhamnulose (R02437, EC 5.3.1.14). Catalysed by L-rhamnose isomerase / sugar isomerase: rhaI (NNL39_05845).
L-Rhamnulose <=> L-Rhamnulose 1-phosphate. ATP + L-Rhamnulose <=> ADP + L-Rhamnulose 1-phosphate (R03014, EC 2.7.1.5). Catalysed by rhamnulokinase: NNL39_05860.
2-Dehydro-3-deoxy-L-rhamnonate <=> 2,4-Diketo-3-deoxy-L-fuconate. 2-Dehydro-3-deoxy-L-rhamnonate + NAD+ <=> 2,4-Diketo-3-deoxy-L-fuconate + NADH + H+ (R11339, EC 1.1.1.401). Catalysed by 2-dehydro-3-deoxy-L-rhamnonate dehydrogenase (NAD+): NNL39_05735.
2,4-Diketo-3-deoxy-L-fuconate <=> (S)-Lactate. 2,4-Diketo-3-deoxy-L-fuconate + H2O <=> (S)-Lactate + Pyruvate (R10691, EC 3.7.1.26). Catalysed by 2,4-didehydro-3-deoxy-L-rhamnonate hydrolase: NNL39_05740.
Deoxycytidine <=> Deoxyuridine. Deoxycytidine + H2O <=> Deoxyuridine + Ammonia (R02485, EC 3.5.4.5). Catalysed by cytidine deaminase: NNL39_02825.
Deoxyuridine <=> dUMP. ATP + Deoxyuridine <=> ADP + dUMP (R02099, EC 2.7.1.21). Catalysed by thymidine kinase: NNL39_07205.
Deoxyuridine <=> dUMP. dUMP + H2O <=> Deoxyuridine + Orthophosphate (R02102, EC 3.1.3.5). Catalysed by 5'-nucleotidase: NNL39_04690.
Deoxyuridine <=> Uracil. Deoxyuridine + Orthophosphate <=> Uracil + 2-Deoxy-D-ribose 1-phosphate (R02484, EC 2.4.2.4, 2.4.2.1). Catalysed by thymidine phosphorylase: NNL39_02820; purine-nucleoside phosphorylase: NNL39_02770.
beta-D-Fructose 6-phosphate <=> alpha-D-Glucose 6-phosphate. alpha-D-Glucose 6-phosphate <=> beta-D-Fructose 6-phosphate (R02740, EC 5.3.1.9). Catalysed by glucose-6-phosphate isomerase: NNL39_11710.
2-Deoxy-D-ribose 5-phosphate <=> D-Glyceraldehyde 3-phosphate. 2-Deoxy-D-ribose 5-phosphate <=> D-Glyceraldehyde 3-phosphate + Acetaldehyde (R01066, EC 4.1.2.4). Catalysed by deoxyribose-phosphate aldolase: deoC (NNL39_12820).
2-Deoxy-D-ribose 5-phosphate <=> Deoxyribose. 2-Deoxy-D-ribose 5-phosphate + ADP <=> Deoxyribose + ATP (R02750, EC 2.7.1.15). Catalysed by ribokinase: NNL39_08745.
3-Oxoacyl-[acyl-carrier protein] <=> (3R)-3-Hydroxyacyl-[acyl-carrier protein]. (3R)-3-Hydroxyacyl-[acyl-carrier protein] + NADP+ <=> 3-Oxoacyl-[acyl-carrier protein] + NADPH + H+ (R02767, EC 1.1.1.100). Catalysed by 3-oxoacyl-[acyl-carrier protein] reductase: NNL39_00020, NNL39_04475, NNL39_05385, fabG, NNL39_12925.
UDP-N-acetylmuramoyl-L-alanine <=> UDP-N-acetylmuramoyl-L-alanyl-D-glutamate. ATP + UDP-N-acetylmuramoyl-L-alanine + D-Glutamate <=> ADP + Orthophosphate + UDP-N-acetylmuramoyl-L-alanyl-D-glutamate (R02783, EC 6.3.2.9). Catalysed by UDP-N-acetylmuramoylalanine--D-glutamate ligase: murD (NNL39_11130).
UDP-N-acetylmuramoyl-L-alanyl-gamma-D-glutamyl-L-lysine <=> UDPMurNAc(oyl-L-Ala-D-gamma-Glu-L-Lys-D-Ala-D-Ala). ATP + UDP-N-acetylmuramoyl-L-alanyl-gamma-D-glutamyl-L-lysine + D-Alanyl-D-alanine <=> ADP + Orthophosphate + UDPMurNAc(oyl-L-Ala-D-gamma-Glu-L-Lys-D-Ala-D-Ala) (R04573, EC 6.3.2.10). Catalysed by UDP-N-acetylmuramoyl-tripeptide--D-alanyl-D-alanine ligase: NNL39_01600.
UDPMurNAc(oyl-L-Ala-D-gamma-Glu-L-Lys-D-Ala-D-Ala) <=> MurAc(oyl-L-Ala-D-gamma-Glu-L-Lys-D-Ala-D-Ala)-diphospho-undecaprenol. UDPMurNAc(oyl-L-Ala-D-gamma-Glu-L-Lys-D-Ala-D-Ala) + di-trans,poly-cis-Undecaprenyl phosphate <=> UMP + MurAc(oyl-L-Ala-D-gamma-Glu-L-Lys-D-Ala-D-Ala)-diphospho-undecaprenol (R05629, EC 2.7.8.13). Catalysed by phospho-N-acetylmuramoyl-pentapeptide-transferase: mraY.
MurAc(oyl-L-Ala-D-gamma-Glu-L-Lys-D-Ala-D-Ala)-diphospho-undecaprenol <=> Undecaprenyl-diphospho-N-acetylmuramoyl-(N-acetylglucosamine)-L-alanyl-gamma-D-glutamyl-L-lysyl-D-alanyl-D-alanine. MurAc(oyl-L-Ala-D-gamma-Glu-L-Lys-D-Ala-D-Ala)-diphospho-undecaprenol + UDP-N-acetyl-alpha-D-glucosamine <=> Undecaprenyl-diphospho-N-acetylmuramoyl-(N-acetylglucosamine)-L-alanyl-gamma-D-glutamyl-L-lysyl-D-alanyl-D-alanine + UDP (R05662, EC 2.4.1.227). Catalysed by UDP-N-acetylglucosamine--N-acetylmuramyl-(pentapeptide) pyrophosphoryl-undecaprenol N-acetylglucosamine transferase: murG.
Undecaprenyl-diphospho-N-acetylmuramoyl-(N-acetylglucosamine)-L-alanyl-gamma-D-glutamyl-L-lysyl-D-alanyl-D-alanine <=> Undecaprenyl-diphospho-N-acetylmuramoyl-(N-acetylglucosamine)-L-alanyl-D-isoglutaminyl-L-lysyl-D-alanyl-D-alanine. ATP + Undecaprenyl-diphospho-N-acetylmuramoyl-(N-acetylglucosamine)-L-alanyl-gamma-D-glutamyl-L-lysyl-D-alanyl-D-alanine + Ammonia <=> ADP + Orthophosphate + Undecaprenyl-diphospho-N-acetylmuramoyl-(N-acetylglucosamine)-L-alanyl-D-isoglutaminyl-L-lysyl-D-alanyl-D-alanine (R05030, EC 6.3.5.13). Catalysed by lipid II isoglutaminyl synthase (glutamine-hydrolysing): NNL39_12320.
XTP <=> Xanthosine 5'-phosphate. XTP + H2O <=> Xanthosine 5'-phosphate + Diphosphate (R02720, EC 3.6.1.66). Catalysed by XTP/dITP diphosphohydrolase: rdgB.
Pantetheine <=> Pantetheine 4'-phosphate. ATP + Pantetheine <=> ADP + Pantetheine 4'-phosphate (R02971, EC 2.7.1.33). Catalysed by type I pantothenate kinase: coaA.
3-Mercaptolactate <=> Mercaptopyruvate. 3-Mercaptolactate + NAD+ <=> Mercaptopyruvate + NADH + H+ (R03104, EC 1.1.1.27). Catalysed by L-lactate dehydrogenase: NNL39_10985.
UDP-N-acetylmuramoyl-L-alanine <=> UDP-N-acetylmuramate. ATP + UDP-N-acetylmuramate + L-Alanine <=> ADP + Orthophosphate + UDP-N-acetylmuramoyl-L-alanine (R03193, EC 6.3.2.8). Catalysed by UDP-N-acetylmuramate--alanine ligase: murC (NNL39_11145).
O-Acetyl-L-homoserine <=> L-Cystathionine. O-Acetyl-L-homoserine + L-Cysteine <=> L-Cystathionine + Acetate (R03217, EC 2.5.1.48). Catalysed by cystathionine gamma-synthase: NNL39_03515, NNL39_09450.
4-Trimethylammoniobutanal <=> 4-Trimethylammoniobutanoate. 4-Trimethylammoniobutanal + NAD+ + H2O <=> 4-Trimethylammoniobutanoate + NADH + H+ (R03283, EC 1.2.1.3). Catalysed by aldehyde dehydrogenase (NAD+): NNL39_08035, NNL39_12815.
2-Carboxy-2,5-dihydro-5-oxofuran-2-acetate <=> 3-Carboxy-cis,cis-muconate (R03307, EC 5.5.1.2). Catalysed by 3-carboxy-cis,cis-muconate cycloisomerase: NNL39_07975.
3-Carboxy-cis,cis-muconate <=> 3,4-Dihydroxybenzoate. 3,4-Dihydroxybenzoate + Oxygen <=> 3-Carboxy-cis,cis-muconate (R01631, EC 1.13.11.3). Catalysed by protocatechuate 3,4-dioxygenase, alpha subunit: pcaG (NNL39_07970); protocatechuate 3,4-dioxygenase, beta subunit: pcaH (NNL39_07965).
2-Carboxy-2,5-dihydro-5-oxofuran-2-acetate <=> 2-Oxo-2,3-dihydrofuran-5-acetate. 2-Carboxy-2,5-dihydro-5-oxofuran-2-acetate <=> 2-Oxo-2,3-dihydrofuran-5-acetate + CO2 (R03470, EC 4.1.1.44). Catalysed by 3-oxoadipate enol-lactonase / 4-carboxymuconolactone decarboxylase: pcaC.
Carbamate <=> Carbamoyl phosphate. ATP + Carbamate <=> ADP + Carbamoyl phosphate (R01395, EC 6.3.5.5). Catalysed by carbamoyl-phosphate synthase large subunit: carB; carbamoyl-phosphate synthase small subunit: carA.
D-Allose 6-phosphate <=> D-Allulose 6-phosphate (R09030, EC 5.3.1.6). Catalysed by ribose 5-phosphate isomerase B: NNL39_06180, NNL39_09625.
L-Selenocysteine <=> L-Alanine + Hydrogen selenide. L-Selenocysteine + Reduced acceptor <=> Hydrogen selenide + L-Alanine + Acceptor (R03599, EC 4.4.1.16). Catalysed by cysteine desulfurase / selenocysteine lyase: NNL39_07900.
Phylloquinone <=> Phylloquinol. Phylloquinone + NADH + H+ <=> Phylloquinol + NAD+ (R03816, EC 1.6.5.2). Catalysed by NAD(P)H dehydrogenase (quinone): NNL39_09815; NAD(P)H dehydrogenase (quinone): NNL39_09565.
Glutaminyl-tRNA <=> L-Glutamyl-tRNA(Gln). Glutaminyl-tRNA + L-Glutamate + Orthophosphate + ADP <=> L-Glutamyl-tRNA(Gln) + L-Glutamine + ATP + H2O (R03905, EC 6.3.5.7). Catalysed by aspartyl-tRNA(Asn)/glutamyl-tRNA(Gln) amidotransferase subunit A: gatA (NNL39_09135); aspartyl-tRNA(Asn)/glutamyl-tRNA(Gln) amidotransferase subunit B: gatB (NNL39_09150); aspartyl-tRNA(Asn)/glutamyl-tRNA(Gln) amidotransferase subunit C: gatC (NNL39_09130).
alpha-D-Galactosyl-(1->4)-beta-D-galactosyl-(1->4)-beta-D-glucosyl-(1<->1)-ceramide <=> Lactosylceramide. alpha-D-Galactosyl-(1->4)-beta-D-galactosyl-(1->4)-beta-D-glucosyl-(1<->1)-ceramide + H2O <=> D-Galactose + Lactosylceramide (R03618, EC 3.2.1.22). Catalysed by alpha-galactosidase: NNL39_04425, NNL39_11545.
Phenylpropanoate <=> cis-3-(Carboxy-ethyl)-3,5-cyclo-hexadiene-1,2-diol. Phenylpropanoate + Oxygen + NADH + H+ <=> cis-3-(Carboxy-ethyl)-3,5-cyclo-hexadiene-1,2-diol + NAD+ (R06782, EC 1.14.12.19). Catalysed by 3-phenylpropionate/trans-cinnamate dioxygenase ferredoxin reductase component: NNL39_08025; 3-phenylpropionate/trans-cinnamate dioxygenase ferredoxin component: NNL39_11675.
5-Hydroxyindoleacetaldehyde <=> 5-Hydroxyindoleacetate. 5-Hydroxyindoleacetaldehyde + NAD+ + H2O <=> 5-Hydroxyindoleacetate + H+ + NADH (R04903, EC 1.2.1.3). Catalysed by aldehyde dehydrogenase (NAD+): NNL39_08035, NNL39_12815.
L-Selenocysteine <=> L-Selenocystathionine. O-Phosphorylhomoserine + L-Selenocysteine <=> L-Selenocystathionine + Orthophosphate (R04944, EC 2.5.1.48). Catalysed by cystathionine gamma-synthase: NNL39_03515, NNL39_09450.
L-Selenomethionine <=> Methaneselenol. L-Selenomethionine + H2O <=> Methaneselenol + Ammonia + 2-Oxobutanoate (R04770, EC 4.4.1.11). Catalysed by methionine-gamma-lyase: NNL39_11285.
L-Selenomethionine <=> Selenomethionyl-tRNA(Met). ATP + L-Selenomethionine + tRNA(Met) <=> AMP + Diphosphate + Selenomethionyl-tRNA(Met) (R04773, EC 6.1.1.10). Catalysed by methionyl-tRNA synthetase: metG (NNL39_02355).
L-Selenocysteine <=> L-Selenocystathionine. O-Succinyl-L-homoserine + L-Selenocysteine <=> L-Selenocystathionine + Succinate (R04946, EC 2.5.1.48). Catalysed by cystathionine gamma-synthase: NNL39_03515, NNL39_09450.
trans-3-Chloroacrylic acid <=> trans-3-Chloroallyl aldehyde. trans-3-Chloroallyl aldehyde + H2O <=> trans-3-Chloroacrylic acid + 2 H+ (R05237, EC 1.2.1.3). Catalysed by aldehyde dehydrogenase (NAD+): NNL39_08035, NNL39_12815.
trans-3-Chloroallyl aldehyde <=> trans-3-Chloro-2-propene-1-ol. trans-3-Chloro-2-propene-1-ol + NAD+ <=> trans-3-Chloroallyl aldehyde + NADH + H+ (R05233, EC 1.1.1.1). Catalysed by S-(hydroxymethyl)glutathione dehydrogenase / alcohol dehydrogenase: NNL39_07615.
cis-3-Chloroacrylic acid <=> cis-3-Chloroallyl aldehyde. cis-3-Chloroallyl aldehyde + H2O <=> cis-3-Chloroacrylic acid + 2 H+ (R05238, EC 1.2.1.3). Catalysed by aldehyde dehydrogenase (NAD+): NNL39_08035, NNL39_12815.
cis-3-Chloroallyl aldehyde <=> cis-3-Chloro-2-propene-1-ol. cis-3-Chloro-2-propene-1-ol + NAD+ <=> cis-3-Chloroallyl aldehyde + NADH + H+ (R05234, EC 1.1.1.1). Catalysed by S-(hydroxymethyl)glutathione dehydrogenase / alcohol dehydrogenase: NNL39_07615.
Chloroacetic acid <=> Chloroacetaldehyde. Chloroacetaldehyde + NAD+ + H2O <=> Chloroacetic acid + NADH + H+ (R05286, EC 1.2.1.3). Catalysed by aldehyde dehydrogenase (NAD+): NNL39_08035, NNL39_12815.
cis-2-Chloro-4-carboxymethylenebut-2-en-1,4-olide <=> 2-Chloromaleylacetate. cis-2-Chloro-4-carboxymethylenebut-2-en-1,4-olide + H2O <=> 2-Chloromaleylacetate (R05511, EC 3.1.1.45). Catalysed by carboxymethylenebutenolidase: NNL39_04280.
4-Chlorocatechol <=> 5-Chloro-2-hydroxymuconic semialdehyde. 4-Chlorocatechol + Oxygen <=> 5-Chloro-2-hydroxymuconic semialdehyde (R05406, EC 1.13.11.2). Catalysed by catechol 2,3-dioxygenase: NNL39_04565.
L-Allothreonine <=> Glycine. L-Allothreonine <=> Glycine + Acetaldehyde (R06171, EC 4.1.2.48). Catalysed by threonine aldolase: NNL39_04760.
(R)-Lipoate <=> Lipoyl-AMP. ATP + (R)-Lipoate <=> Diphosphate + Lipoyl-AMP (R07770, EC 6.3.1.20). Catalysed by lipoate---protein ligase: NNL39_05995.
4-Fluoromuconolactone <=> 2-Maleylacetate. 4-Fluoromuconolactone + H2O <=> 2-Maleylacetate + Hydrofluoric acid (R08121, EC 3.1.1.45). Catalysed by carboxymethylenebutenolidase: NNL39_04280.
Linamarin <=> Acetone cyanohydrin. Linamarin + H2O <=> Acetone cyanohydrin + beta-D-Glucose (R10040, EC 3.2.1.21). Catalysed by beta-glucosidase: NNL39_07655; beta-glucosidase: NNL39_06030.
(S)-2-Aminobutanoate <=> 2-Oxobutanoate. (S)-2-Aminobutanoate + 2-Oxoglutarate <=> 2-Oxobutanoate + L-Glutamate (R10991, EC 2.6.1.42). Catalysed by branched-chain amino acid aminotransferase: NNL39_08470.
(R)-Lipoate <=> Enzyme N6-(lipoyl)lysine. ATP + (R)-Lipoate + [Lipoyl-carrier protein]-L-lysine <=> Protein N6-(lipoyl)lysine + AMP + Diphosphate (R11143, EC 6.3.1.20). Catalysed by lipoate---protein ligase: NNL39_05995.
(R)-Lipoate <=> Lipoylprotein. ATP + (R)-Lipoate + Glycine cleavage system H <=> Lipoylprotein + AMP + Diphosphate (R12433, EC 6.3.1.20). Catalysed by lipoate---protein ligase: NNL39_05995.
Dihydrolipoate <=> Dihydrolipoyl-AMP. ATP + Dihydrolipoate <=> Dihydrolipoyl-AMP + Diphosphate (R12434). Catalysed by lipoate---protein ligase: NNL39_05995.
Daidzin <=> Daidzein. Daidzin + H2O <=> Daidzein + beta-D-Glucose (R13051, EC 3.2.1.21). Catalysed by beta-glucosidase: NNL39_07655; beta-glucosidase: NNL39_06030.
Acyl-[acyl-carrier protein] + Malonyl-[acyl-carrier protein] <=> 3-Oxoacyl-[acyl-carrier protein] + CO2 + Acyl-carrier protein (R02768, EC 2.3.1.179). Catalysed by 3-oxoacyl-[acyl-carrier-protein] synthase II: NNL39_12540.

[Other genes on the map]
atpB (NNL39_00610): F0F1 ATP synthase subunit A [K02108]
NNL39_00600: F0F1 ATP synthase subunit B [K02109]
atpE (NNL39_00605): ATP synthase F0 subunit C [K02110]
atpA (NNL39_00590): F0F1 ATP synthase subunit alpha [K02111; EC 7.1.2.2, 7.2.2.1]
atpD (NNL39_00580): F0F1 ATP synthase subunit beta [K02112; EC 7.1.2.2, 7.2.2.1]
NNL39_00595: F0F1 ATP synthase subunit delta [K02113]
NNL39_00575: F0F1 ATP synthase subunit epsilon [K02114]
NNL39_00585: F0F1 ATP synthase subunit gamma [K02115]
ctaD (NNL39_11230): cytochrome c oxidase subunit I [K02274; EC 7.1.1.9]
coxB (NNL39_11225): cytochrome c oxidase subunit II [K02275; EC 7.1.1.9]
NNL39_11270: heme-copper oxidase subunit III [K02276; EC 7.1.1.9]
NNL39_07120: glucosamine-6-phosphate deaminase [K02564; EC 3.5.99.6]
NNL39_11110: penicillin-binding protein 2 [K03587; EC 3.4.16.4]
NNL39_02170: FAD-dependent oxidoreductase [K03885; EC 1.6.5.9]
NNL39_11265: c-type cytochrome [K03889; EC 7.1.1.8]
NNL39_11260: ubiquinol-cytochrome c reductase iron-sulfur subunit [K03890; EC 7.1.1.8]
NNL39_11255: ubiquinol-cytochrome c reductase cytochrome b subunit [K03891; EC 7.1.1.8]
NNL39_05280: penicillin-binding protein 2 [K05364]
NNL39_09405: hypothetical protein [K07258; EC 3.4.16.4]
NNL39_11515: D-alanyl-D-alanine carboxypeptidase [K07258; EC 3.4.16.4]
dacB (NNL39_02975): D-alanyl-D-alanine carboxypeptidase/D-alanyl-D-alanine-endopeptidase [K07259; EC 3.4.16.4, 3.4.21.-]
NNL39_06055: M15 family metallopeptidase [K07260; EC 3.4.17.14]
NNL39_07570: DoxX family protein [K16937; EC 1.8.5.2]
NNL39_11235: cytochrome c oxidase subunit 4 [K27109; EC 7.1.1.9]

This pathway is Metabolic pathways - Microcella humidisoli.
KEGG pathway mhum01100

[Modules complete in this genome]
Valine/isoleucine biosynthesis, pyruvate => valine / 2-oxobutanoate => isoleucine (M00019)
Serine biosynthesis, glycerate-3P => serine (M00020)
Cysteine biosynthesis, serine => cysteine (M00021)
Riboflavin biosynthesis, plants and bacteria, GTP => riboflavin/FMN/FAD (M00125)
C10-C20 isoprenoid biosynthesis, bacteria (M00364)
C10-C20 isoprenoid biosynthesis, archaea (M00365)
Histidine biosynthesis, PRPP => histidine (M00026)
Ornithine biosynthesis, glutamate => ornithine (M00028)
Methionine degradation (M00035)
De novo purine biosynthesis, PRPP + glutamine => IMP (M00048)
Adenine ribonucleotide biosynthesis, IMP => ADP,ATP (M00049)
Guanine ribonucleotide biosynthesis, IMP => GDP,GTP (M00050)
Pyrimidine ribonucleotide biosynthesis, UMP => UDP/UTP,CDP/CTP (M00052)
Deoxyribonucleotide biosynthesis, ADP/GDP/CDP/UDP => dATP/dGTP/dCTP/dUTP (M00053)
beta-Oxidation, acyl-CoA synthesis (M00086)
Histidine degradation, histidine => N-formiminoglutamate => glutamate (M00045)
Succinate dehydrogenase, prokaryotes (M00149)
Citrate cycle, first carbon oxidation, oxaloacetate => 2-oxoglutarate (M00010)
Citrate cycle, second carbon oxidation, 2-oxoglutarate => oxaloacetate (M00011)
Glycolysis, core module involving three-carbon compounds (M00002)
Gluconeogenesis, oxaloacetate => fructose-6P (M00003)
Pentose phosphate pathway (Pentose phosphate cycle) (M00004)
PRPP biosynthesis, ribose-5P => PRPP (M00005)
Pentose phosphate pathway, oxidative phase, glucose-6P => ribulose-5P (M00006)
Glycolysis (Embden-Meyerhof pathway), glucose => pyruvate (M00001)
NAD biosynthesis, aspartate => quinolinate => NAD (M00115)
Pentose phosphate pathway, non-oxidative phase, fructose-6P => ribose-5P (M00007)
Citrate cycle (TCA cycle, Krebs cycle) (M00009)
Proline biosynthesis, glutamate => proline (M00015)
Lysine biosynthesis, succinyl-DAP pathway, aspartate => lysine (M00016)
Threonine biosynthesis, aspartate => homoserine => threonine (M00018)
Coenzyme A biosynthesis, pantothenate => CoA (M00120)
C5 isoprenoid biosynthesis, non-mevalonate pathway (M00096)
Cytochrome bc1 complex respiratory unit (M00151)
Cytochrome c oxidase, prokaryotes (M00155)
UDP-Glc biosynthesis, Glc => UDP-Glc (M00549)
Glycine cleavage system (M00621)
Galactose degradation, Leloir pathway, galactose => alpha-D-glucose-1P (M00632)
UDP-Gal biosynthesis, Gal => UDP-Gal (M00554)
Isoleucine biosynthesis, threonine => 2-oxobutanoate => isoleucine (M00570)
F-type ATPase, prokaryotes and chloroplasts (M00157)
Phosphate acetyltransferase-acetate kinase pathway, acetyl-CoA => acetate (M00579)
Leucine biosynthesis, 2-oxoisovalerate => 2-oxoisocaproate (M00432)
Pyruvate oxidation, pyruvate => acetyl-CoA (M00307)
Arginine biosynthesis, ornithine => arginine (M00844)
dTDP-L-Rha biosynthesis, Glc-1P => dTDP-L-Rha (M00793)
Lipoic acid biosynthesis, plants and bacteria, octanoyl-ACP => dihydrolipoyl-E2/H (M00881)
Pyrimidine deoxyribonucleotide biosynthesis, UDP => dTTP (M00938)
Proline degradation, proline => glutamate (M00970)
UDP-GlcNAc biosynthesis, prokaryotes, Fru-6P => UDP-GlcNAc (M00909)
Pyridoxal phosphate biosynthesis, R5P + glyceraldehyde-3P + glutamine => pyridoxal-P (M00916)
UDP-MurNAc biosynthesis, Fru-6P => UDP-MurNAc (M00995)
Methylcitrate cycle (M00982)
GDP-Man biosynthesis, Fru-6P => GDP-Man (M01000)

[Related pathways]
Glycolysis / Gluconeogenesis; Citrate cycle (TCA cycle); Pentose phosphate pathway; Pentose and glucuronate interconversions; Fructose and mannose metabolism; Galactose metabolism; Ascorbate and aldarate metabolism; Fatty acid biosynthesis; Fatty acid degradation; Mycolic acid biosynthesis; Ubiquinone and other terpenoid-quinone biosynthesis; Oxidative phosphorylation; Arginine biosynthesis; Purine metabolism; Pyrimidine metabolism; Alanine, aspartate and glutamate metabolism; Glycine, serine and threonine metabolism; Monobactam biosynthesis; Cysteine and methionine metabolism; Valine, leucine and isoleucine degradation; Valine, leucine and isoleucine biosynthesis; Lysine biosynthesis; Lysine degradation; Arginine and proline metabolism; Carbapenem biosynthesis; Histidine metabolism; Tyrosine metabolism; Phenylalanine metabolism; Chlorocyclohexane and chlorobenzene degradation; Benzoate degradation; Fluorobenzoate degradation; Tryptophan metabolism; Phenylalanine, tyrosine and tryptophan biosynthesis; Novobiocin biosynthesis; beta-Alanine metabolism; Taurine and hypotaurine metabolism; Selenocompound metabolism; Cyanoamino acid metabolism; D-Amino acid metabolism; Glutathione metabolism; Starch and sucrose metabolism; Other glycan degradation; Other types of O-glycan biosynthesis; Mannose type O-glycan biosynthesis; Amino sugar and nucleotide sugar metabolism; Streptomycin biosynthesis; Polyketide sugar unit biosynthesis; Acarbose and validamycin biosynthesis; O-Antigen nucleotide sugar biosynthesis; O-Antigen repeat unit biosynthesis; Exopolysaccharide biosynthesis; Peptidoglycan biosynthesis; Teichoic acid biosynthesis; Glycerolipid metabolism; Inositol phosphate metabolism; Glycerophospholipid metabolism; Arabinogalactan biosynthesis - Mycobacterium; alpha-Linolenic acid metabolism; Sphingolipid metabolism; Pyruvate metabolism; Xylene degradation; Toluene degradation; Polycyclic aromatic hydrocarbon degradation; Chloroalkane and chloroalkene degradation; Naphthalene degradation; Aminobenzoate degradation; Glyoxylate and dicarboxylate metabolism; Propanoate metabolism; Styrene degradation; Butanoate metabolism; C5-Branched dibasic acid metabolism; One carbon pool by folate; Methane metabolism; Carbon fixation by Calvin cycle; Other carbon fixation pathways; Thiamine metabolism; Riboflavin metabolism; Vitamin B6 metabolism; Nicotinate and nicotinamide metabolism; Pantothenate and CoA biosynthesis; Biotin metabolism; Lipoic acid metabolism; Folate biosynthesis; Porphyrin metabolism; Terpenoid backbone biosynthesis; Carotenoid biosynthesis; Pinene, camphor and geraniol degradation; Nitrogen metabolism; Sulfur metabolism; Degradation of flavonoids; Biosynthesis of various plant secondary metabolites; Biosynthesis of unsaturated fatty acids; Biosynthesis of vancomycin group antibiotics
